Aminobenzoate degradation in Escherichia coli APEC O78
Subsystem of Path2Models BMID000000142814, a genome-scale metabolic model of Escherichia coli APEC O78. It holds 6 reactions and 10 genes.
The model assigns no subsystems; reactions are grouped by the KEGG pathway of their KEGG reaction, so a group may be only a fragment of its pathway. Arrows are two-way because the pipeline did not curate directions.

1. (S)-3-Hydroxybutanoyl-CoA hydro-lyase, EC 4.2.1.-, 4.2.1.116, 4.2.1.17, 4.2.1.55
   H2O + crotonoyl-CoA(4-) ⇌ (S)-3-hydroxybutanoyl-CoA(4-)  (intracellular)
   Genes: APECO78_10700 or APECO78_15520 or APECO78_23050
   KEGG R03026

2. 4-Nitrophenyl phosphate phosphohydrolase, EC 3.1.3.1, 3.1.3.2, 3.1.3.41
   H2O + 4-nitrophenyl phosphate ⇌ H(+) + 4-nitrophenolate + phosphate  (intracellular)
   Genes: APECO78_05420 or APECO78_01190 or APECO78_08890
   KEGG R03024

3. Anthranilate,NADH:oxygen oxidoreductase (1,2-hydroxylating, deaminating, decarboxylating), EC 1.14.12.1
   3 H(+) + NADH(2-) + anthranilate + dioxygen ⇌ CO(2) + NH4(+) + catechol + NAD(+)  (intracellular)
   Genes: APECO78_16430
   KEGG R00823

4. Anthranilate,NADPH:oxygen oxidoreductase (1,2-hydroxylating, deaminating, decarboxylating), EC 1.14.12.1
   3 H(+) + anthranilate + dioxygen + NADPH ⇌ CO(2) + NH4(+) + catechol + NADP(+)  (intracellular)
   Genes: APECO78_16430
   KEGG R00825

5. Benzoyl phosphate phosphohydrolase, EC 3.6.1.7
   H2O + Benzoyl phosphate ⇌ 2 H(+) + benzoate + phosphate  (intracellular)
   Genes: APECO78_08830
   KEGG R01421

6. 3-hydroxy-5-oxohexanoyl-CoA:acetate CoA-transferase, EC 2.8.3.-, 2.8.3.8
   acetate + 3-hydroxy-5- oxohexanoyl-CoA ⇌ acetyl-CoA(4-) + 3-hydroxy-5-oxohexanoate  (intracellular)
   Genes: APECO78_14940 or APECO78_14945
   KEGG R07832